Path2Models BMID000000140931: Phenylalanine, tyrosine and tryptophan biosynthesis
Organism: Elusimicrobium minutum (strain Pei191)
14 reactions and 6 genes.
The model assigns no subsystems; reactions are grouped by the KEGG pathway of their KEGG reaction, so a group may be only a fragment of its pathway. Arrows are two-way because the pipeline did not curate directions.

1. L-serine hydro-lyase [adding 1-C-(indol-3-yl)glycerol 3-phosphate; L-tryptophan and glyceraldehyde-3-phosphate-forming] (MNXR5139_i), EC 4.2.1.20
   H2O + D-glyceraldehyde 3-phosphate + L-tryptophan zwitterion <=> L-serine + (1S,2R)-1-C-(indol-3-yl)glycerol 3-phosphate(2-)  (intracellular)
   Genes: Emin_0551 or MetaCyc_GHM0_575_MONOMER

2. 1-(2-Carboxyphenylamino)-1-deoxy-D-ribulose-5-phosphate carboxy-lyase(cyclizing) (MNXR3091_i), EC 4.1.1.48
   H(+) + 1-(2-carboxylatophenylamino)-1-deoxy-D-ribulose 5-phosphate(3-) <=> CO(2) + H2O + (1S,2R)-1-C-(indol-3-yl)glycerol 3-phosphate(2-)  (intracellular)

3. (1S,2R)-1-C-(indol-3-yl)glycerol 3-phosphate D-glyceraldehyde-3-phosphate-lyase (MNXR5141_i), EC 4.1.2.8, 4.2.1.20
   indole + D-glyceraldehyde 3-phosphate <=> (1S,2R)-1-C-(indol-3-yl)glycerol 3-phosphate(2-)  (intracellular)
   Genes: MetaCyc_GHM0_575_MONOMER

4. L-serine hydro-lyase (adding indole; L-tryptophan-forming) (MNXR5140_i), EC 4.2.1.122, 4.2.1.20
   H2O + L-tryptophan zwitterion <=> indole + L-serine  (intracellular)
   Genes: Emin_0551 or MetaCyc_GHM0_575_MONOMER

5. L-tyrosine:2-oxoglutarate aminotransferase (MNXR32524_i), EC 2.6.1.1, 2.6.1.5, 2.6.1.57, 2.6.1.9
   2-oxoglutarate + L-tyrosine zwitterion <=> 3-(4-hydroxyphenyl)pyruvate + L-glutamate  (intracellular)
   Genes: Emin_0749 or Emin_0712

6. L-Tyrosine:oxygen oxidoreductase (deaminating) (MNXR14134_i), EC 1.4.3.2
   H(+) + H2O + dioxygen + L-tyrosine zwitterion <=> H(+) + NH4(+) + 3-(4-hydroxyphenyl)pyruvate + hydrogen peroxide  (intracellular)
   Genes: Emin_0712 or Emin_0749

7. L-tyrosine:pyruvate aminotransferase (MNXR18726_i), EC 2.6.1.58
   pyruvate + L-tyrosine zwitterion <=> 3-(4-hydroxyphenyl)pyruvate + L-alanine zwitterion  (intracellular)
   Genes: Emin_0712 or Emin_0749

8. L-phenylalanine:pyruvate aminotransferase (MNXR8072_i), EC 2.6.1.58
   pyruvate + L-phenylalanine <=> keto-phenylpyruvate + L-alanine zwitterion  (intracellular)
   Genes: Emin_0712 or Emin_0749

9. L-Phenylalanine:2-oxoglutarate aminotransferase (MNXR32168_i), EC 2.6.1.1, 2.6.1.24, 2.6.1.42, 2.6.1.5, 2.6.1.57, 2.6.1.58, 2.6.1.60, 2.6.1.7, 2.6.1.9
   2-oxoglutarate + L-phenylalanine <=> keto-phenylpyruvate + L-glutamate  (intracellular)
   Genes: Emin_0712 or Emin_0749 or MetaCyc_GHM0_777_MONOMER

10. Chorismate pyruvate-lyase (amino-accepting) (MNXR32743_i), EC 4.1.3.27
   H(+) + anthranilate + pyruvate + L-glutamate <=> chorismate(2-) + L-glutamine zwitterion  (intracellular)

11. L-phenylalanine:NAD+ oxidoreductase (deaminating) (MNXR7121_i), EC 1.4.1.20, 1.4.1.9
   H2O + NAD(+) + L-phenylalanine <=> H(+) + NADH(2-) + NH4(+) + keto-phenylpyruvate  (intracellular)
   Genes: Emin_0712 or Emin_0749

12. L-Phenylalanine:oxygen oxidoreductase (deaminating) (MNXR10200_i), EC 1.4.3.2
   H2O + dioxygen + L-phenylalanine <=> NH4(+) + keto-phenylpyruvate + hydrogen peroxide  (intracellular)
   Genes: Emin_0712 or Emin_0749

13. N-(5-Phospho-D-ribosyl)anthranilate:pyrophosphate phosphoribosyl-transferase (MNXR55047_i), EC 2.4.2.18
   anthranilate + 5-phosphoribosyl diphosphate <=> diphosphate(3-) + N-(5-phosphonato-beta-D-ribosyl)anthranilate  (intracellular)

14. N-(5-Phospho-beta-D-ribosyl)anthranilate ketol-isomerase (MNXR4422_i), EC 5.3.1.24
   N-(5-phosphonato-beta-D-ribosyl)anthranilate <=> 1-(2-carboxylatophenylamino)-1-deoxy-D-ribulose 5-phosphate(3-)  (intracellular)
   Genes: MetaCyc_GHM0_742_MONOMER

Genes: Emin_0551, MetaCyc_GHM0_575_MONOMER, Emin_0749, Emin_0712, MetaCyc_GHM0_777_MONOMER, MetaCyc_GHM0_742_MONOMER